Carica_papaya_SEED_model (dengxiao01/model_contorl): Carbon fixation in photosynthetic organisms
Organism: Carica papaya
7 reactions and 9 genes.
The model file names no subsystems; reactions are grouped by the subsystem or pathway that their identifiers have in BiGG, VMH, KEGG or MetaCyc, so a group may be only a fragment of its pathway.

1. 3 phospho D glycerate carboxy lyase dimerizing D ribulose 1 5 bisphosphate forming x0 (rxn00018_x0), EC 4.1.1.39
   H2O + CO2 + D-Ribulose 1,5-bisphosphate -> 2 H+ + 2 3-Phosphoglycerate  (peroxisome_0)
   Genes: evm.model.supercontig_1.38 or evm.model.supercontig_1.37 or evm.model.supercontig_282.14

2. ATP:D-ribulose-5-phosphate 1-phosphotransferase (rxn01111_d0), EC 2.7.1.19
   ATP + D-Ribulose5-phosphate -> ADP + H+ + D-Ribulose 1,5-bisphosphate  (stroma_0)
   Genes: evm.model.supercontig_147.1

3. 3 phospho D glycerate carboxy lyase dimerizing D ribulose 1 5 bisphosphate forming d0 (rxn00018_d0), EC 4.1.1.39
   H2O + CO2 + D-Ribulose 1,5-bisphosphate -> 2 H+ + 2 3-Phosphoglycerate  (stroma_0)
   Genes: evm.model.supercontig_1.38 or evm.model.supercontig_1.37 or evm.model.supercontig_282.14

4. Sedoheptulose 1,7-bisphosphate D-glyceraldehyde-3-phosphate-lyase (rxn01334_c0), EC 4.1.2.-, 4.1.2.13
   Sedoheptulose 1,7-bisphosphate <-> Glycerone-phosphate + D-Erythrose4-phosphate  (cytosol_0)
   Genes: evm.model.supercontig_12.98 or evm.model.supercontig_6.217 or evm.model.supercontig_119.50 or evm.model.supercontig_65.85

5. Sedoheptulose 1,7-bisphosphate D-glyceraldehyde-3-phosphate-lyase (rxn01334_d0), EC 4.1.2.-, 4.1.2.13
   Sedoheptulose 1,7-bisphosphate <-> Glycerone-phosphate + D-Erythrose4-phosphate  (stroma_0)
   Genes: evm.model.supercontig_12.98 or evm.model.supercontig_6.217 or evm.model.supercontig_119.50 or evm.model.supercontig_65.85

6. Sedoheptulose 1,7-bisphosphate 1-phosphohydrolase (rxn01345_c0), EC 3.1.3.11, 3.1.3.37
   H2O + Sedoheptulose 1,7-bisphosphate <-> Phosphate + Sedoheptulose7-phosphate  (cytosol_0)
   Genes: evm.model.supercontig_19.221

7. Sedoheptulose 1,7-bisphosphate 1-phosphohydrolase (rxn01345_d0), EC 3.1.3.11, 3.1.3.37
   H2O + Sedoheptulose 1,7-bisphosphate <-> Phosphate + Sedoheptulose7-phosphate  (stroma_0)
   Genes: evm.model.supercontig_19.221